(5Z)-dodecenoate biosynthesis I in an organism or community that the file does not name
Subsystem of filtered-Reactions.tbl (DriesClose/Validation-PaRMMoSaHN), a genome-scale metabolic model of an organism or community that the file does not name. It holds 45 reactions and 6 genes.

1. Dodecanoyl-[acyl-carrier protein]:malonyl-CoA C-acyltransferase(decarboxylating, oxoacyl- and enoyl-reducing), EC 1.3.1.9
   H+ + NADH + (2E)-Dodecenoyl-[acp] -> NAD + Dodecanoyl-ACP  (cytosol)
   Genes: KDHFCO_02875 or KDHFCO_09475

2. dodecanoyl-[acyl-carrier-protein]:malonyl-[acyl-carrier-protein] C-acyltransferase (decarboxylating), EC 2.3.1.180
   H+ + Dodecanoyl-ACP + Malonyl-acyl-carrierprotein- -> CO2 + 3-oxotetradecanoyl-acp + ACP  (cytosol)
   Genes: KDHFCO_09245 or KDHFCO_09265 or KDHFCO_09475

3. (3R)-3-Hydroxybutanoyl-[acyl-carrier-protein] hydro-lyase, EC 4.2.1.59, 4.2.1.58, 4.2.1.60, 4.2.1.61
   (R)-3-Hydroxybutanoyl-[acyl-carrier protein] -> H2O + But-2-enoyl-[acyl-carrier protein]  (cytosol)
   Genes: KDHFCO_02870 or KDHFCO_09235

4. Butyryl-[acyl-carrier protein]:malonyl-CoA C-acyltransferase(decarboxylating, oxoacyl- and enoyl-reducing), EC 1.3.1.9
   H+ + NADH + But-2-enoyl-[acyl-carrier protein] -> NAD + Butyryl-ACP  (cytosol)
   Genes: KDHFCO_02875 or KDHFCO_09475

5. butyryl-[acyl-carrier protein]:malonyl-[acyl-carrier-protein] C-acyltransferase (decarboxylating), EC 2.3.1.180
   H+ + Butyryl-ACP + Malonyl-acyl-carrierprotein- -> CO2 + 3-Oxohexanoyl-[acp] + ACP  (cytosol)
   Genes: KDHFCO_09245 or KDHFCO_09265 or KDHFCO_09475

6. 3-hydroxyacyl-[acyl-carrier-protein] dehydratase (n-C4:0), EC 4.2.1.59, 4.2.1.58, 4.2.1.60, 4.2.1.61
   (R)-3-Hydroxyacyl-[acyl-carrier protein] <-> H2O + But-2-enoyl-[acyl-carrier protein]  (cytosol)
   Genes: KDHFCO_02870 or KDHFCO_09235

7. (3R)-3-Hydroxybutanoyl-[acyl-carrier-protein] hydro-lyase, EC 4.2.1.59, 4.2.1.58, 4.2.1.60, 4.2.1.61
   D-3-Hydroxyhexanoyl-[acp] <-> H2O + (2E)-Hexenoyl-[acp]  (cytosol)
   Genes: KDHFCO_02870 or KDHFCO_09235 or KDHFCO_09475

8. Hexanoyl-[acyl-carrier protein]:malonyl-CoA C-acyltransferase(decarboxylating, oxoacyl- and enoyl-reducing), EC 1.3.1.9
   H+ + NADH + (2E)-Hexenoyl-[acp] -> NAD + Hexanoyl-ACP  (cytosol)
   Genes: KDHFCO_02875 or KDHFCO_09475

9. hexanoyl-[acyl-carrier protein]:malonyl-[acyl-carrier-protein] C-acyltransferase (decarboxylating), EC 2.3.1.180
   H+ + Hexanoyl-ACP + Malonyl-acyl-carrierprotein- -> CO2 + 3-oxooctanoyl-acp + ACP  (cytosol)
   Genes: KDHFCO_09245 or KDHFCO_09265 or KDHFCO_09475

10. (3R)-3-Hydroxypalmitoyl-[acyl-carrier-protein] hydro-lyase, EC 4.2.1.59, 4.2.1.58, 4.2.1.60, 4.2.1.61
   R-3-hydroxypalmitoyl-acyl-carrierprotein- <-> H2O + (2E)-Hexadecenoyl-[acp]  (cytosol)
   Genes: KDHFCO_02870 or KDHFCO_09235 or KDHFCO_09475

11. Hexadecanoyl-[acyl-carrier protein]:malonyl-CoA C-acyltransferase(decarboxylating, oxoacyl- and enoyl-reducing), EC 1.3.1.9
   H+ + NADH + (2E)-Hexadecenoyl-[acp] -> NAD + hexadecanoyl-acp  (cytosol)
   Genes: KDHFCO_02875 or KDHFCO_09475

12. trans hexadecenoyl-[acp] reductase, EC 1.3.1.9
   H+ + NADH + (2E)-Hexadecenoyl-[acp] -> NAD + Palmitoyl-ACP  (cytosol)
   Genes: KDHFCO_02875

13. 3-oxoacyl-[acyl-carrier-protein] synthase (n-C18:0), EC 2.3.1.179, 2.3.1.41
   H+ + Malonyl-acyl-carrierprotein- + Palmitoyl-ACP -> CO2 + ACP + 3-Oxooctadecanoyl-[acyl-carrier protein]  (cytosol)
   Genes: KDHFCO_09245

14. (3R)-3-Hydroxybutanoyl-[acyl-carrier-protein] hydro-lyase, EC 4.2.1.59, 4.2.1.58, 4.2.1.60, 4.2.1.61
   (R)-3-Hydroxydecanoyl-[acyl-carrier protein] <-> H2O + (2E)-Decenoyl-[acp]  (cytosol)
   Genes: KDHFCO_02870 or KDHFCO_09235 or KDHFCO_09475

15. Decanoyl-[acyl-carrier protein]:malonyl-CoA C-acyltransferase(decarboxylating, oxoacyl- and enoyl-reducing), EC 1.3.1.9
   H+ + NADH + (2E)-Decenoyl-[acp] -> NAD + Decanoyl-ACP  (cytosol)
   Genes: KDHFCO_02875 or KDHFCO_09475

16. Decanoyl-[acyl-carrier protein]:malonyl-[acyl-carrier-protein] C-acyltransferase (decarboxylating), EC 2.3.1.180
   H+ + Decanoyl-ACP + Malonyl-acyl-carrierprotein- -> CO2 + 3-oxododecanoyl-acp + ACP  (cytosol)
   Genes: KDHFCO_09245 or KDHFCO_09265 or KDHFCO_09475

17. (3R)-3-Hydroxybutanoyl-[acyl-carrier-protein] hydro-lyase, EC 4.2.1.59, 4.2.1.58, 4.2.1.60, 4.2.1.61
   (R)-3-Hydroxyoctanoyl-[acyl-carrier protein] -> H2O + (2E)-Octenoyl-[acp]  (cytosol)
   Genes: KDHFCO_02870 or KDHFCO_09235 or KDHFCO_09475

18. Octanoyl-[acyl-carrier protein]:malonyl-CoA C-acyltransferase(decarboxylating, oxoacyl- and enoyl-reducing), EC 1.3.1.9
   H+ + NADH + (2E)-Octenoyl-[acp] -> NAD + Octanoyl-ACP  (cytosol)
   Genes: KDHFCO_02875 or KDHFCO_09475

19. Octanoyl-[acyl-carrier protein]:malonyl-[acyl-carrier-protein] C-acyltransferase (decarboxylating), EC 2.3.1.180
   H+ + Octanoyl-ACP + Malonyl-acyl-carrierprotein- -> CO2 + 3-oxodecanoyl-acp + ACP  (cytosol)
   Genes: KDHFCO_09245 or KDHFCO_09265 or KDHFCO_09475

20. (3R)-3-Hydroxypalmitoyl-[acyl-carrier-protein] hydro-lyase, EC 4.2.1.59, 4.2.1.58, 4.2.1.60, 4.2.1.61
   HMA <-> H2O + (2E)-Tetradecenoyl-[acp]  (cytosol)
   Genes: KDHFCO_02870 or KDHFCO_09235 or KDHFCO_09475

21. Tetradecanoyl-[acyl-carrier protein]:malonyl-CoA C-acyltransferase(decarboxylating, oxoacyl- and enoyl-reducing), EC 1.3.1.9
   H+ + NADH + (2E)-Tetradecenoyl-[acp] -> NAD + Myristoyl-ACP  (cytosol)
   Genes: KDHFCO_02875 or KDHFCO_09475

22. Tetradecanoyl-[acyl-carrier protein]:malonyl-[acyl-carrier-protein] C-acyltransferase (decarboxylating), EC 2.3.1.180
   H+ + Myristoyl-ACP + Malonyl-acyl-carrierprotein- -> CO2 + 3-oxohexadecanoyl-acp + ACP  (cytosol)
   Genes: KDHFCO_09245 or KDHFCO_09265 or KDHFCO_09475

23. acyl-[acyl-carrier-protein]:NAD+ oxidoreductase, EC 1.3.1.9
   H+ + NADH + trans-2,3-Dehydroacyl-[acyl-carrier protein] -> NAD + Acyl-[acyl-carrier protein]  (cytosol)
   Genes: KDHFCO_02875

24. (3R)-3-Hydroxypalmitoyl-[acyl-carrier protein] hydro-lyase, EC 4.2.1.59, 4.2.1.58, 4.2.1.60, 4.2.1.61
   R-3-hydroxypalmitoyl-acyl-carrierprotein- <-> H2O + 2-Hexadecenoyl-[acyl-carrier protein]  (cytosol)
   Genes: KDHFCO_02870 or KDHFCO_09235

25. rxn07579, EC 1.3.1.9
   H+ + NADH + (2E)-Octadecenoyl-[acp] -> NAD + Stearoyl-[acyl-carrier protein]  (cytosol)
   Genes: KDHFCO_02875

26. 3-hydroxyacyl-[acyl-carrier-protein] dehydratase (n-C12:1), EC 4.2.1.59, 4.2.1.58, 4.2.1.60, 4.2.1.61
   (R)-3-hydroxy-cis-dodec-5-enoyl-[acyl-carrier protein] -> H2O + trans-3-cis-5-dodecenoyl-[acyl-carrier protein]  (cytosol)
   Genes: KDHFCO_02870 or KDHFCO_09235

27. enoyl-[acyl-carrier-protein] reductase (NADH) (n-C12:1), EC 1.3.1.9
   H+ + NADH + trans-3-cis-5-dodecenoyl-[acyl-carrier protein] <-> NAD + cis-dodec-5-enoyl-[acyl-carrier protein]  (cytosol)
   Genes: KDHFCO_02875

28. 3-oxoacyl-[acyl-carrier-protein] synthase (n-C14:1), EC 2.3.1.179, 2.3.1.41
   H+ + Malonyl-acyl-carrierprotein- + cis-dodec-5-enoyl-[acyl-carrier protein] -> CO2 + ACP + 3-oxo-cis-myristol-7-eoyl-[acyl-carrier protein]  (cytosol)
   Genes: KDHFCO_09245

29. 3-hydroxyacyl-[acyl-carrier-protein] dehydratase (n-C14:1), EC 4.2.1.59, 4.2.1.58, 4.2.1.60, 4.2.1.61
   (R)-3-hydroxy-cis-myristol-7-eoyl-[acyl-carrier protein] -> H2O + trans-3-cis-7-myristoleoyl-[acyl-carrier protein]  (cytosol)
   Genes: KDHFCO_02870 or KDHFCO_09235

30. enoyl-[acyl-carrier-protein] reductase (NADH) (n-C14:1), EC 1.3.1.9
   H+ + NADH + trans-3-cis-7-myristoleoyl-[acyl-carrier protein] <-> NAD + Tetradecenoyl-ACP  (cytosol)
   Genes: KDHFCO_02875

31. 3-oxoacyl-[acyl-carrier-protein] synthase (n-C16:1), EC 2.3.1.179, 2.3.1.41
   H+ + Malonyl-acyl-carrierprotein- + Tetradecenoyl-ACP -> CO2 + ACP + 3-oxo-cis-palm-9-eoyl-[acyl-carrier protein]  (cytosol)
   Genes: KDHFCO_09245

32. 3-hydroxyacyl-[acyl-carrier-protein] dehydratase (n-C16:1), EC 4.2.1.59, 4.2.1.58, 4.2.1.60, 4.2.1.61
   (R)-3-hydroxy-cis-palm-9-eoyl-[acyl-carrier protein] -> H2O + trans-3-cis-9-palmitoleoyl-[acyl-carrier protein]  (cytosol)
   Genes: KDHFCO_02870 or KDHFCO_09235

33. enoyl-[acyl-carrier-protein] reductase (NADH) (n-C16:1), EC 1.3.1.9
   H+ + NADH + trans-3-cis-9-palmitoleoyl-[acyl-carrier protein] <-> NAD + Hexadecenoyl-ACP  (cytosol)
   Genes: KDHFCO_02875

34. 3-oxoacyl-[acyl-carrier-protein] synthase (n-C18:1), EC 2.3.1.179, 2.3.1.41
   H+ + Malonyl-acyl-carrierprotein- + Hexadecenoyl-ACP -> CO2 + ACP + 3-oxo-cis-vacc-11-enoyl-[acyl-carrier protein]  (cytosol)
   Genes: KDHFCO_09245

35. 3-hydroxyacyl-[acyl-carrier-protein] dehydratase (n-C18:0), EC 4.2.1.59, 4.2.1.58, 4.2.1.60, 4.2.1.61
   R-3-Hydroxyoctadecanoyl-acyl-carrierprotein- -> H2O + trans-octadec-2-enoyl-[acyl-carrier protein]  (cytosol)
   Genes: KDHFCO_02870 or KDHFCO_09235

36. 3-hydroxyacyl-[acyl-carrier-protein] dehydratase (n-C18:1), EC 4.2.1.59, 4.2.1.58, 4.2.1.60, 4.2.1.61
   (R)-3-hydroxy-cis-vacc-11-enoyl-[acyl-carrier protein] -> H2O + trans-3-cis-11-vacceoyl-[acyl-carrier protein]  (cytosol)
   Genes: KDHFCO_02870 or KDHFCO_09235

37. enoyl-[acyl-carrier-protein] reductase (NADH) (n-C18:1), EC 1.3.1.9
   H+ + NADH + trans-3-cis-11-vacceoyl-[acyl-carrier protein] <-> NAD + Octadecenoyl-ACP  (cytosol)
   Genes: KDHFCO_02875

38. 3-oxoacyl-[acyl-carrier-protein] synthase (n-C12:1), EC 2.3.1.179, 2.3.1.41
   H+ + Malonyl-acyl-carrierprotein- + cis-dec-3-enoyl-[acyl-carrier protein] -> CO2 + ACP + 3-oxo-cis-dodec-5-enoyl-[acyl-carrier protein]  (cytosol)
   Genes: KDHFCO_09245

39. b-ketoacyl synthetase (Iso-C14:0), EC 2.3.1.179, 2.3.1.41
   12 H+ + 8 NADPH + 4 Malonyl-acyl-carrierprotein- + Iso-C6:0 ACP -> 4 H2O + 4 CO2 + 8 NADP + 4 ACP + Iso-C14:0 ACP  (cytosol)
   Genes: KDHFCO_09245

40. b-ketoacyl synthetase (Iso-C15:0), EC 2.3.1.179, 2.3.1.41
   12 H+ + 8 NADPH + 4 Malonyl-acyl-carrierprotein- + Iso-C7:0 ACP -> 4 H2O + 4 CO2 + 8 NADP + 4 ACP + iso-C15:0 ACP  (cytosol)
   Genes: KDHFCO_09245

41. b-ketoacyl synthetase (C15:0), EC 2.3.1.179, 2.3.1.41
   15 H+ + 10 NADPH + 5 Malonyl-acyl-carrierprotein- + Fatty Acid (n-C5:0 ACP) -> 5 H2O + 5 CO2 + 10 NADP + 5 ACP + pentadecanoyl-ACP (n-C15:0ACP)  (cytosol)
   Genes: KDHFCO_09245

42. b-ketoacyl synthetase (Iso-C16:0), EC 2.3.1.179, 2.3.1.41
   15 H+ + 10 NADPH + 5 Malonyl-acyl-carrierprotein- + Iso-C6:0 ACP -> 5 H2O + 5 CO2 + 10 NADP + 5 ACP + Iso-C16:0 ACP  (cytosol)
   Genes: KDHFCO_09245

43. b-ketoacyl synthetase (C17:0), EC 2.3.1.179, 2.3.1.41
   18 H+ + 12 NADPH + 6 Malonyl-acyl-carrierprotein- + Fatty Acid (n-C5:0 ACP) -> 6 H2O + 6 CO2 + 12 NADP + 6 ACP + heptadecanoyl-ACP (n-C17:0ACP)  (cytosol)
   Genes: KDHFCO_09245

44. MALONYL-ACPDECARBOX-RXN, EC 2.3.1.179, 2.3.1.41
   H+ + Malonyl-acyl-carrierprotein- -> CO2 + Acetyl-ACP  (cytosol)
   Genes: KDHFCO_09245

45. Acyl-[acyl-carrier-protein]:malonyl-[acyl-carrier-protein] C-acyltransferase (decarboxylating), EC 2.3.1.180
   H+ + Malonyl-acyl-carrierprotein- + Acetyl-ACP -> CO2 + Acetoacetyl-ACP + ACP  (cytosol)
   Genes: KDHFCO_09245 or KDHFCO_09265 or KDHFCO_09475